A KEGG organism pathway
Organism: Chlamydia trachomatis E/SotonE4 (Prokaryotes > Bacteria > Chlamydiota > Chlamydia)
The steps and any description are KEGG's general ones. This genome's genes are matched to them by orthology.

[Genes]
  SOTONE4_00713: putative outer membrane porin HofQ [K03219]
  SOTONE4_00091: type III secretion system regulator InvE [K04058]
  SOTONE4_00591: flagellar MS-ring protein [K03222]
  SOTONE4_00594: type III secretion system protein [K03226]
  SOTONE4_00595: flagellar biosynthesis protein FliQ [K03227]
  SOTONE4_00596: flagellar biosynthesis protein FliR [K03228]
  SOTONE4_00093: type III secretion system protein [K03229]
  SOTONE4_00092: type III secretion system protein InvA [K03230]
  SOTONE4_00708: type III secretion system ATPase [K03224; EC 7.4.2.8]
  SOTONE4_00593: type III secretion system protein [K03223]
  SOTONE4_00604: putative outer membrane porin HofQ [K02453]
  SOTONE4_00602: type IV pilin biogenesis protein [K02455]
  SOTONE4_00603: hypothetical protein [K02454; EC 7.4.2.8]
  SOTONE4_00473: bifunctional preprotein translocase subunit SecD/SecF [K12257]
  SOTONE4_00329: preprotein translocase subunit SecE [K03073]
  SOTONE4_00369: preprotein translocase subunit SecG [K03075]
  SOTONE4_00541: preprotein translocase subunit SecY [K03076]
  SOTONE4_00789: preprotein translocase subunit YajC [K03210]
  SOTONE4_00259: putative inner membrane protein translocase component YidC [K03217]
  SOTONE4_00744: preprotein translocase subunit SecA [K03070; EC 7.4.2.8]
  SOTONE4_00876: signal recognition particle-docking protein FtsY [K03110]
  SOTONE4_00027: signal recognition particle protein [K03106; EC 3.6.5.4]

The pathway described above: Bacterial secretion system - Chlamydia trachomatis E/SotonE4
KEGG pathway ctre03070
Class: Environmental Information Processing > Membrane transport
